One subsystem of Path2Models BMID000000140505, a genome-scale metabolic model of Escherichia coli (strain B / REL606): 1 reaction.
The model assigns no subsystems; reactions are grouped by the KEGG pathway of their KEGG reaction, so a group may be only a fragment of its pathway. Arrows are two-way because the pipeline did not curate directions.

reaction | equation | compartment | EC | gene rule | PMID
Dihydrocoumarin lactonohydrolase | H2O + 3,4-dihydrocoumarin <=> H(+) + 3-(2-hydroxyphenyl)propanoate | intracellular | 3.1.1.35 | - | -

Subsystem: Polycyclic aromatic hydrocarbon degradation